Listeria_monocytogenes_serotype_7_SLCC_2482 (opencobra/cobratoolbox): NAD metabolism
Organism: Listeria monocytogenes serotype 7
16 reactions and 13 genes.

- Water + L-aspartate(1-) + O2 -> Ammonium + Hydrogen peroxide + Oxaloacetate in the cytosol. L-aspartate oxidase (EC 1.4.3.16, 1.4.3.2), encoded by 863767.5.peg.2083.
- Fumarate + L-aspartate(1-) -> proton + Iminoaspartate + Succinate in the cytosol. L-aspartate oxidase (EC 1.5.99), no gene assigned.
- Iminoaspartate + Dihydroxyacetone phosphate -> 2 Water + hydrogenphosphate + quinolinate(2-) in the cytosol. quinolinate synthase (EC 2.5.1.72), encoded by 863767.5.peg.2085.
- 2 proton + 5-Phospho-alpha-D-ribose 1-diphosphate + quinolinate(2-) -> carbon dioxide + Diphosphate + Nicotinate D-ribonucleotide in the cytosol. nicotinate-nucleotide diphosphorylase (carboxylating) (EC 2.4.2.19), encoded by 863767.5.peg.2084.
- proton + ATP + Nicotinate D-ribonucleotide -> Diphosphate + Deamino-NAD+ in the cytosol. nicotinate-nucleotide adenylyltransferase (EC 2.7.7.1, 2.7.7.18), encoded by 863767.5.peg.1548.
- ATP + Ammonium + Deamino-NAD+ -> proton + AMP + Diphosphate + Nicotinamide adenine dinucleotide in the cytosol. NAD synthase (nh3) (EC 6.3.1.5, 6.3.5.1), encoded by 863767.5.peg.1145.
- Water + ATP + L-glutamine + Deamino-NAD+ -> proton + AMP + Diphosphate + Nicotinamide adenine dinucleotide + L-glutamate(1-) in the cytosol. NAD synthase (glutamine-hydrolysing) (EC 6.3.5.1), no gene assigned.
- Nicotinate D-ribonucleotide + 5,6-Dimethylbenzimidazole -> proton + Nicotinate + N1-(5-Phospho-alpha-D-ribosyl)-5,6-dimethylbenzimidazole in the cytosol. Nicotinate-nucleotide dimethylbenzimidazole phosphoribosyltransferase (EC 2.4.2.21), no gene assigned.
- proton + 5-Phospho-alpha-D-ribose 1-diphosphate + Nicotinate -> Diphosphate + Nicotinate D-ribonucleotide in the cytosol. NAPRTase (EC 2.4.2.11), encoded by 863767.5.peg.1144.
- Water + Nicotinate D-ribonucleotide -> hydrogenphosphate + Nicotinate D-ribonucleoside in the cytosol. Nicotinate D-ribonucleotide phosphohydrolase (EC 3.1.3.-, 3.1.3.5), encoded by 863767.5.peg.145.
- proton + Nicotinate + alpha-D-Ribose 1-phosphate <-> hydrogenphosphate + Nicotinate D-ribonucleoside in the cytosol. nucleotide phosphatase (EC 2.4.2.1), encoded by 863767.5.peg.2020 or 863767.5.peg.1922.
- L-aspartate(1-) + O2 -> proton + Hydrogen peroxide + Iminoaspartate in the cytosol. L-aspartate oxidase (EC 1.4.3.16), encoded by 863767.5.peg.2083.
- ATP + Nicotinamide adenine dinucleotide -> Nicotinamide adenine dinucleotide phosphate + proton + ADP in the cytosol. NAD kinase (EC 2.7.1.23), encoded by 863767.5.peg.1649 or 863767.5.peg.1020 or 863767.5.peg.1019.
- Nicotinamide adenine dinucleotide + dTTP -> Nicotinamide adenine dinucleotide phosphate + proton + dTDP in the cytosol. NAD kinase (dTTP) (EC 2.7.1.23), encoded by 863767.5.peg.1649 or 863767.5.peg.1020 or 863767.5.peg.1019.
- hydrogenphosphate + N-Ribosylnicotinamide <-> proton + Nicotinamide + alpha-D-Ribose 1-phosphate in the cytosol. purine-nucleoside phosphorylase (EC 2.4.2, 2.4.2.1), encoded by 863767.5.peg.2020 or (863767.5.peg.2020 or 863767.5.peg.1922).
- Water + Nicotinamide -> Ammonium + Nicotinate in the cytosol. nicotinamidase (EC 3.5.1.19), encoded by 863767.5.peg.2583.